Folate Metabolism in an organism or community that the file does not name
Subsystem of bg11-EX_photon_e:5.41-1_b_sunrise_30Context_Model (extrevaro/e-merlin), a genome-scale metabolic model of an organism or community that the file does not name. It holds 11 reactions and 11 genes.
The model file names no subsystems; reactions are grouped by the subsystem or pathway that their identifiers have in BiGG, VMH, KEGG or MetaCyc, so a group may be only a fragment of its pathway.

1. 2-amino-4-hydroxy-6-hydroxymethyldihydropteridine diphosphokinase (HPPK)
   ATP C10H12N5O13P3 + 2 Amino 4 hydroxy 6 hydroxymethyl 7 8 dihydropteridine C7H9N5O2 -> H+ + AMP C10H12N5O7P + 2 Amino 4 hydroxy 6 hydroxymethyl 7 8 dihydropteridine diphosphate C7H8N5O8P2  (cytosol)
   Genes: SGL_RS02755

2. Dihydropteroate synthase (FOLD3), EC 2.5.1.15
   2 Amino 4 hydroxy 6 hydroxymethyl 7 8 dihydropteridine diphosphate C7H8N5O8P2 + 4-Aminobenzoate -> Diphosphate + Dihydropteroate  (cytosol)
   Genes: SGL_RS05470

3. Glycolaldehyde dehydrogenase (GCALDD), EC 1.2.1.21
   H2O + Nicotinamide adenine dinucleotide + Glycolaldehyde -> 2 H+ + Nicotinamide adenine dinucleotide - reduced + Glycolate C2H3O3  (cytosol)
   Genes: SGL_RS15360

4. Formate-tetrahydrofolate ligase (FTHFLi), EC 6.3.4.3
   ATP C10H12N5O13P3 + 5,6,7,8-Tetrahydrofolate + Formate -> ADP C10H12N5O10P2 + Phosphate + 10-Formyltetrahydrofolate  (cytosol)

5. Formyltetrahydrofolate deformylase (FTHFD), EC 3.5.1.10
   H2O + 10-Formyltetrahydrofolate -> H+ + 5,6,7,8-Tetrahydrofolate + Formate  (cytosol)
   Genes: SGL_RS13830

6. TetrahydrofolateL glutamate gamma ligase  ADP forming (THFGLUS), EC 6.3.2.17
   ATP C10H12N5O13P3 + L-Glutamate + 5,6,7,8-Tetrahydrofolate <-> ADP C10H12N5O10P2 + H+ + Phosphate + Tetrahydrofolyl Glu 2 C24H27N8O9  (cytosol)
   Genes: SGL_RS08710

7. Glycine Cleavage System (GLYCL), EC 1.4.4.2, 1.8.1.4, 2.1.2.10
   Nicotinamide adenine dinucleotide + 5,6,7,8-Tetrahydrofolate + Glycine -> Nicotinamide adenine dinucleotide - reduced + CO2 + Ammonium + 5,10-Methylenetetrahydrofolate  (cytosol)
   Genes: SGL_RS07170 and SGL_RS11955 and SGL_RS12745

8. 5,10-methylenetetrahydrofolate reductase (NADH) (MTHFR2), EC 1.5.1.20
   2 H+ + Nicotinamide adenine dinucleotide - reduced + 5,10-Methylenetetrahydrofolate -> Nicotinamide adenine dinucleotide + 5-Methyltetrahydrofolate  (cytosol)
   Genes: SGL_RS07805

9. Methylenetetrahydrofolate dehydrogenase (NADP) (MTHFD), EC 1.5.1.5
   Nicotinamide adenine dinucleotide phosphate + 5,10-Methylenetetrahydrofolate -> Nicotinamide adenine dinucleotide phosphate - reduced + 5,10-Methenyltetrahydrofolate  (cytosol)
   Genes: SGL_RS13155

10. Methenyltetrahydrofolate cyclohydrolase (MTHFC), EC 1.5.1.15, 3.5.4.9
   H2O + 5,10-Methenyltetrahydrofolate <-> H+ + 10-Formyltetrahydrofolate  (cytosol)
   Genes: SGL_RS13155

11. Methylenetetrahydrofolate dehydrogenase  NAD (MTHFD2i), EC 1.5.1.15
   Nicotinamide adenine dinucleotide + 5,10-Methylenetetrahydrofolate -> Nicotinamide adenine dinucleotide - reduced + 5,10-Methenyltetrahydrofolate  (cytosol)
   Genes: SGL_RS12965

Genes: SGL_RS02755, SGL_RS05470, SGL_RS13830, SGL_RS07805, SGL_RS13155, SGL_RS12965, SGL_RS08710, SGL_RS15360, SGL_RS07170, SGL_RS11955, SGL_RS12745